Cardiolipin Biosynthesis CL(i-12:0/i-22:0/i-19:0/a-25:0) (SMP0054532, PW055440)

Organism: Homo sapiens
Category: Disease

Summary
Cardiolipin (CL) is an important component of the inner mitochondrial membrane where it constitutes about 20% of the total lipid composition. It is essential for the optimal function of numerous enzymes that are involved in mitochondrial energy metabolism. (Wikipedia) Cardiolipin biosynthesis occurs mainly in the mitochondria, but there also exists an alternative synthesis route for CDP-diacylglycerol that takes place in the endoplasmic reticulum. This second route may supplement this pathway. All membrane-localized enzymes are coloured dark green in the image. First, dihydroxyacetone phosphate (or glycerone phosphate) from glycolysis is used by the cytosolic enzyme glycerol-3-phosphate dehydrogenase [NAD(+)] to synthesize sn-glycerol 3-phosphate. Second, the mitochondrial outer membrane enzyme glycerol-3-phosphate acyltransferase esterifies an acyl-group to the sn-1 position of sn-glycerol 3-phosphate to form 1-acyl-sn-glycerol 3-phosphate (lysophosphatidic acid or LPA). Third, the enzyme 1-acyl-sn-glycerol-3-phosphate acyltransferase converts LPA into phosphatidic acid (PA or 1,2-diacyl-sn-glycerol 3-phosphate) by esterifying an acyl-group to the sn-2 position of the glycerol backbone. PA is then transferred to the inner mitochondrial membrane to continue cardiolipin synthesis. Fourth, magnesium-dependent phosphatidate cytidylyltransferase catalyzes the conversion of PA into CDP-diacylglycerol. Fifth, CDP-diacylglycerol--glycerol-3-phosphate 3-phosphatidyltransferase synthesizes phosphatidylglycerophosphate (PGP). Sixth, phosphatidylglycerophosphatase and protein-tyrosine phosphatase dephosphorylates PGP to form phosphatidylglycerol (PG). Last, cardiolipin synthase catalyzes the synthesis of cardiolipin by transferring a phosphatidyl group from a second CDP-diacylglycerol to PG. It requires a divalent metal cation cofactor. Newly synthesized cardiolipins undergo remodeling, a process carried out by the enzyme tafazzin. A mutated tafazzin gene disrupts this post-synthetic remodeling and causes Barth syndrome (BTHS), an X-linked human disease (PMID: 16973164). BTHS patients seem to lack acyl specificity and consequently, many potential cardiolipin species can exist (PMID: 16226238).

Proteins
Phosphatidate cytidylyltransferase 2 (CDS2, O95674); Cardiolipin synthase (CRLS1, Q9UJA2); CDP-diacylglycerol--glycerol-3-phosphate 3-phosphatidyltransferase, mitochondrial (PGS1, Q32NB8); Glycerol-3-phosphate acyltransferase 1, mitochondrial (GPAM, Q9HCL2); Glycerol-3-phosphate dehydrogenase [NAD(+)], cytoplasmic (GPD1, P21695); Phosphatidylglycerophosphatase and protein-tyrosine phosphatase 1 (PTPMT1, Q8WUK0); 1-acyl-sn-glycerol-3-phosphate acyltransferase epsilon (AGPAT5, Q9NUQ2)

Metabolites
CDP-DG(i-12:0/i-22:0); CDP-DG(i-19:0/a-25:0); CL(i-12:0/i-22:0/i-19:0/a-25:0); Coenzyme A; Cytidine monophosphate; Cytidine triphosphate; Dihydroxyacetone phosphate; Glycerol 3-phosphate; Hydrogen Ion; Isodocosanoyl-CoA; Isododecanoyl-CoA; LPA(i-12:0/0:0); NAD; NADH; PA(i-12:0/i-22:0); PG(i-12:0/i-22:0); PGP(i-12:0/i-22:0); Phosphate; Pyrophosphate; Water

Reactions and transport
1. NADH + Dihydroxyacetone phosphate + Hydrogen Ion => NAD + Glycerol 3-phosphate; enzyme: Glycerol-3-phosphate dehydrogenase [NAD(+)], cytoplasmic (GPD1)
2. Isododecanoyl-CoA + Glycerol 3-phosphate => Coenzyme A + LPA(i-12:0/0:0); enzyme: Glycerol-3-phosphate acyltransferase 1, mitochondrial (GPAM)
3. LPA(i-12:0/0:0) + Isodocosanoyl-CoA => Coenzyme A + PA(i-12:0/i-22:0); enzyme: 1-acyl-sn-glycerol-3-phosphate acyltransferase epsilon (AGPAT5)
4. PA(i-12:0/i-22:0) + Cytidine triphosphate => CDP-DG(i-12:0/i-22:0) + Pyrophosphate; enzyme: Phosphatidate cytidylyltransferase 2 (CDS2); EC 2.7.7.41
5. CDP-DG(i-12:0/i-22:0) + Glycerol 3-phosphate => Cytidine monophosphate + PGP(i-12:0/i-22:0); enzyme: CDP-diacylglycerol--glycerol-3-phosphate 3-phosphatidyltransferase, mitochondrial (PGS1); EC 2.7.8.5
6. Water + PGP(i-12:0/i-22:0) => PG(i-12:0/i-22:0) + Phosphate; enzyme: Phosphatidylglycerophosphatase and protein-tyrosine phosphatase 1 (PTPMT1)
7. PG(i-12:0/i-22:0) + CDP-DG(i-19:0/a-25:0) => Cytidine monophosphate + CL(i-12:0/i-22:0/i-19:0/a-25:0); enzyme: Cardiolipin synthase (CRLS1)

Linked pathways
Glycolysis via Dihydroxyacetone phosphate

References
PMID 16678169, PMID 21173190, PMID 22409430, PMID 18238778, PMID 16460752, PMID 24549054, PMID 7772607, PMID 14702039, PMID 17974005